M_barkeri_model_iMG746_trimmed (PhysiCelldFBA/PhysiCelldFBA): Tetrahydramethanopterin Biosynthesis
Organism: an organism or community that the file does not name
17 reactions and 5 genes.

reaction | equation | compartment | EC | gene rule | PMID
beta ribofuranosylaminobenzene 5 phosphate synthase | 4-Aminobenzoate + H + 5-Phospho-alpha-D-ribose-1-diphosphate → 4-B-D-ribofuranosyl-aminobenzene-5-phosphate + CO2 + Diphosphate | cytoplasm | - | Mbar_A0806 or Mbar_A1222 | -
7 8 dihydropteroate synthase methanopterin | 6-hydroxymethyl-dihydropterin-pyrophosphate + 4-B-D-ribofuranosyl-aminobenzene-5-phosphate + H → 7-8-dihydropterin-6-ylmethyl-4-B-D-ribofuranosyl-aminobenzene-5-phosphate + Diphosphate | cytoplasm | - | Mbar_A1077 or Mbar_A2125 | -
tetrahydromethanopterin synthesis reaction 9 | 7-8-dihydropterin-6-ylmethyl-4-B-D-ribofuranosyl-aminobenzene-5-phosphate + coenzyme-ferredoxin-420-2-reduced → 7-8-dihydropterin-6-ylmethyl-1-4-aminophenyl-1-deoxy-D-ribitol-5-phosphate + coenzyme-ferredoxin-420-2-oxidized + H | cytoplasm | - | - | -
tetrahydromethanopterin synthesis reaction 10 | 7-8-dihydropterin-6-ylmethyl-1-4-aminophenyl-1-deoxy-D-ribitol-5-phosphate + H2O → 7-8-dihydropterin-6-ylmethyl-1-4-aminophenyl-1-deoxy-D-ribitol + Phosphate | cytoplasm | - | - | -
tetrahydromethanopterin synthesis reaction 11 | 7-8-dihydropterin-6-ylmethyl-1-4-aminophenyl-1-deoxy-D-ribitol + 5-Phospho-alpha-D-ribose-1-diphosphate ⇌ 7-8-dihydropterin-6-ylmethyl-1-4-aminophenyl-1-deoxy-5-1-A-D-ribofuranosyl-5-phosphate-D-ribitol + Diphosphate | cytoplasm | - | - | -
tetrahydromethanopterin synthesis reaction 12 | ATP + 7-8-dihydropterin-6-ylmethyl-1-4-aminophenyl-1-deoxy-5-1-A-D-ribofuranosyl-5-phosphate-D-ribitol → ADP + 7-8-dihydropterin-6-ylmethyl-1-4-aminophenyl-1-deoxy-5-1-A-D-ribofuranosyl-5-diphosphate-D-ribitol | cytoplasm | - | - | -
tetrahydromethanopterin synthesis reaction 13 | ATP + 7-8-dihydropterin-6-ylmethyl-1-4-aminophenyl-1-deoxy-5-1-A-D-ribofuranosyl-5-diphosphate-D-ribitol → ADP + 7-8-dihydropterin-6-ylmethyl-1-4-aminophenyl-1-deoxy-5-1-A-D-ribofuranosyl-5-triphosphate-D-ribitol | cytoplasm | - | - | -
tetrahydromethanopterin synthesis reaction 14 | S-2-Hydroxyglutarate + 7-8-dihydropterin-6-ylmethyl-1-4-aminophenyl-1-deoxy-5-1-A-D-ribofuranosyl-5-triphosphate-D-ribitol → didemethylated-7-8-dihydromethanopterin + Diphosphate | cytoplasm | - | - | -
tetrahydromethanopterin synthesis reaction 15 | S-Adenosyl-L-methionine + didemethylated-7-8-dihydromethanopterin → S-Adenosyl-L-homocysteine + H + monomethylated-7-8-dihydromethanoterin | cytoplasm | - | - | -
tetrahydromethanopterin synthesis reaction 16 | S-Adenosyl-L-methionine + monomethylated-7-8-dihydromethanoterin → S-Adenosyl-L-homocysteine + 7-8-dihydromethanopterin + H | cytoplasm | - | - | -
dihydromethanoterin reductase | coenzyme-ferredoxin-420-2-reduced + 7-8-dihydromethanopterin → coenzyme-ferredoxin-420-2-oxidized + 5-6-7-8-tetrahydromethanopterin + H | cytoplasm | - | - | -
tetrahydromethanopterin glutamate lyase ATP | ATP + L-Glutamate + 5-6-7-8-tetrahydromethanopterin → ADP + tetrahydrosarcinapterin + H + Phosphate | cytoplasm | - | Mbar_A3203 | -
tetrahydromethanopterin glutamate lyase GTP | L-Glutamate + GTP + 5-6-7-8-tetrahydromethanopterin → GDP + tetrahydrosarcinapterin + H + Phosphate | cytoplasm | - | Mbar_A3203 | -
7 8 dihydronepterin 2 3 cyclicphosphate hydrolase | 7-8-dihydronepterin-2-3-cyclicphosphate + H2O → Dihydroneopterin-monophosphate + H | cytoplasm | - | - | -
Dihydroneopterin monophosphate dephosphorylase | Dihydroneopterin-monophosphate + H2O → Dihydroneopterin + Phosphate | cytoplasm | 3.6.1, 3.6.1.- | - | -
dihydroneopterin aldolase | Dihydroneopterin → 6-hydroxymethyl-dihydropterin + Glycolaldehyde + H | cytoplasm | - | - | -
6 hydroxymethyl dihydropterin pyrophosphokinase | 6-hydroxymethyl-dihydropterin + ATP → 6-hydroxymethyl-dihydropterin-pyrophosphate + AMP + H | cytoplasm | 2.7.6.3 | - | -

Genes: Mbar_A0806, Mbar_A1222, Mbar_A1077, Mbar_A2125, Mbar_A3203